One subsystem of Model Exported from COBRA Toolbox (hongzhonglu/yeast_GEM_multi_omics_analysis), a genome-scale metabolic model of Saccharomyces cerevisiae S288C: 17 reactions and 9 genes.

- 2-oxobutanoate + H+ + pyruvate -> (S)-2-acetyl-2-hydroxybutanoate + CO2 in the cytoplasm. 2-aceto-2-hydroxybutanoate synthase, encoded by (ILV6 and ILV2) or ILV2.
- (S)-2-acetyl-2-hydroxybutanoate + H+ + NADPH -> (2R,3R)-2,3-dihydroxy-3-methylpentanoate + NADP(+) in the cytoplasm. ketol-acid reductoisomerase (2-aceto-2-hydroxybutanoate), encoded by ILV5.
- (2R,3R)-2,3-dihydroxy-3-methylpentanoate -> (S)-3-methyl-2-oxopentanoate + H2O in the cytoplasm. dihydroxy-acid dehydratase (2,3-dihydroxy-3-methylpentanoate), encoded by ILV3.
- (2S)-2-isopropyl-3-oxosuccinate + H+ -> 4-methyl-2-oxopentanoate + CO2 in the cytoplasm. 2-oxo-4-methyl-3-carboxypentanoate decarboxylation, no gene assigned.
- (2R,3S)-3-isopropylmalate <-> 2-isopropylmaleic acid + H2O in the cytoplasm. 3-isopropylmalate dehydratase, encoded by LEU1.
- 2-isopropylmaleic acid + H2O <-> 2-isopropylmalate in the cytoplasm. 2-isopropylmalate hydratase, encoded by LEU1.
- (2R,3S)-3-isopropylmalate + NAD -> (2S)-2-isopropyl-3-oxosuccinate + H+ + NADH in the cytoplasm. 3-isopropylmalate dehydrogenase, encoded by LEU2.
- (2S)-2-isopropyl-3-oxosuccinate + H+ -> 4-methyl-2-oxopentanoate + CO2 in the cytoplasm. 2-oxo-4-methyl-3-carboxypentanoate decarboxylation, no gene assigned.
- 2-oxoglutarate + L-leucine <-> 4-methyl-2-oxopentanoate + L-glutamate in the cytoplasm. leucine transaminase, encoded by BAT2.
- 2-oxoglutarate + L-isoleucine <-> (S)-3-methyl-2-oxopentanoate + L-glutamate in the cytoplasm. isoleucine transaminase, encoded by BAT2.
- 2-oxoglutarate + L-valine <-> 3-methyl-2-oxobutanoate + L-glutamate in the cytoplasm. valine transaminase, encoded by BAT2.
- H+ + 2 pyruvate -> 2-acetyllactic acid + CO2 in the cytoplasm. acetolactate synthase, encoded by (ILV6 and ILV2) or ILV2.
- 2-acetyllactic acid + H+ + NADPH -> (R)-2,3-dihydroxy-3-methylbutanoate + NADP(+) in the cytoplasm. acetohydroxy acid isomeroreductase, encoded by ILV5.
- (R)-2,3-dihydroxy-3-methylbutanoate -> 3-methyl-2-oxobutanoate + H2O in the cytoplasm. dihydroxy-acid dehydratase (2,3-dihydroxy-3-methylbutanoate), encoded by ILV3.
- 3-methyl-2-oxobutanoate + acetyl-CoA + H2O -> 2-isopropylmalate + CoA + H+ in the cytoplasm. 2-isopropylmalate synthase, encoded by LEU4.
- 2-oxoglutarate + L-valine <-> 3-methyl-2-oxobutanoate + L-glutamate in the cytoplasm. valine transaminase, mitochondiral, encoded by BAT1.
- NAD + (2R,3S)-3-methylmalate -> 2-oxobutanoate + CO2 + NADH in the cytoplasm. (2R,3S)-3-methylmalate:NAD+ oxidoreductase, no gene assigned. metabolites observed in metabolomics data (PR #156)

Genes: ILV6, ILV2, LEU1, LEU4, LEU2, ILV5, ILV3, BAT2, BAT1

Subsystem: Valine, leucine and isoleucine metabolism